Acinetobacter_baumannii_KBase_DEMETER (hzauzqy/Exogenous-Nutrients): Tyrosine metabolism
Organism: Acinetobacter baumannii
11 reactions and 12 genes.

reaction | equation | compartment | EC | gene rule | PMID
5CM2HMUDI: 5 carboxymethyl 2 hydroxymuconate delta isomerase | 5-Carboxymethyl-2-hydroxymuconate <-> 5-Carboxy-2-oxohept-3-enedioate | cytosol | - | Acinetobacter_baumannii_ATCC_19606.fna_assembly.RAST.CDS.1166 | -
FUMAC: Fumarylacetoacetase | 4-fumarylacetoacetate(2-) + Water -> Acetoacetate + Fumarate + proton | cytosol | 3.7.1.2 | Acinetobacter_baumannii_ATCC_19606.fna_assembly.RAST.CDS.3565 or Acinetobacter_baumannii_ATCC_19606.fna_assembly.RAST.CDS.243 | -
L_AROND: Arogenate dehydrogenase (NAD+) | L-Arogenate + Nicotinamide adenine dinucleotide <-> Carbon dioxide + Nicotinamide adenine dinucleotide - reduced + L-tyrosine | cytosol | - | Acinetobacter_baumannii_ATCC_19606.fna_assembly.RAST.CDS.972 | -
TYRTA: Tyrosine Transaminase | 2-Oxoglutarate + L-tyrosine <-> 3-(4-hydroxyphenyl)pyruvate + L-glutamate | cytosol | 2.6.1.1, 2.6.1.5, 2.6.1.57 | Acinetobacter_baumannii_ATCC_19606.fna_assembly.RAST.CDS.3356 or Acinetobacter_baumannii_ATCC_19606.fna_assembly.RAST.CDS.3356 or Acinetobacter_baumannii_ATCC_19606.fna_assembly.RAST.CDS.682 or Acinetobacter_baumannii_ATCC_19606.fna_assembly.RAST.CDS.3228 or Acinetobacter_baumannii_ATCC_19606.fna_assembly.RAST.CDS.1892 or Acinetobacter_baumannii_ATCC_19606.fna_assembly.RAST.CDS.2840 | -
34HPPOR: 4-Hydroxyphenylpyruvate:Oxygen Oxidoreductase | 3-(4-hydroxyphenyl)pyruvate + O2 -> Carbon dioxide + homogentisate | cytosol | 1.13.11.27 | Acinetobacter_baumannii_ATCC_19606.fna_assembly.RAST.CDS.3561 | -
IOR3: indolepyruvate ferredoxin oxidoreductase (hydroxyphenylpyvurate) | 3-(4-hydroxyphenyl)pyruvate + Coenzyme A + Oxidized ferredoxin + proton <-> Carbon dioxide + Reduced ferredoxin + 4-Hydroxyphenylacetyl-CoA | cytosol | - | - | -
PACCOAL2r: phenylacetate-CoA ligase (hydroxyphenylacetate) | 4-hydroxyphenylacetate + ATP + Coenzyme A <-> AMP + 4-Hydroxyphenylacetyl-CoA + Diphosphate | cytosol | - | - | -
PPND: prephenate dehydrogenase | Nicotinamide adenine dinucleotide + Prephenate -> 3-(4-hydroxyphenyl)pyruvate + Carbon dioxide + Nicotinamide adenine dinucleotide - reduced | cytosol | 1.3.1.12 | Acinetobacter_baumannii_ATCC_19606.fna_assembly.RAST.CDS.972 or Acinetobacter_baumannii_ATCC_19606.fna_assembly.RAST.CDS.972 | -
PPND2: PrephenateNADP+ oxidoreductase(decarboxylating) | Nicotinamide adenine dinucleotide phosphate + Prephenate -> 3-(4-hydroxyphenyl)pyruvate + Carbon dioxide + Nicotinamide adenine dinucleotide phosphate - reduced | cytosol | 1.3.1.13 | Acinetobacter_baumannii_ATCC_19606.fna_assembly.RAST.CDS.972 | -
SFGTH: S-Formylglutathione Hydralase | S-formylglutathionate(1-) + Water -> Formate + Reduced glutathione + proton | cytosol | - | Acinetobacter_baumannii_ATCC_19606.fna_assembly.RAST.CDS.2826 | -
TYROXDAc: Tyramine:Oxygen Oxidoreductase (Deaminating) (Flavin-Containing) (Cytosol) | Water + O2 + Tyramine -> (4-hydroxyphenyl)acetaldehyde + Hydrogen peroxide + Ammonium | cytosol | 1.4.3.21, 1.4.3.22, 1.4.3.4 | Acinetobacter_baumannii_ATCC_19606.fna_assembly.RAST.CDS.1401 | -

Genes: Acinetobacter_baumannii_ATCC_19606.fna_assembly.RAST.CDS.3561, Acinetobacter_baumannii_ATCC_19606.fna_assembly.RAST.CDS.1166, Acinetobacter_baumannii_ATCC_19606.fna_assembly.RAST.CDS.3565, Acinetobacter_baumannii_ATCC_19606.fna_assembly.RAST.CDS.243, Acinetobacter_baumannii_ATCC_19606.fna_assembly.RAST.CDS.972, Acinetobacter_baumannii_ATCC_19606.fna_assembly.RAST.CDS.2826, Acinetobacter_baumannii_ATCC_19606.fna_assembly.RAST.CDS.1401, Acinetobacter_baumannii_ATCC_19606.fna_assembly.RAST.CDS.3356, Acinetobacter_baumannii_ATCC_19606.fna_assembly.RAST.CDS.682, Acinetobacter_baumannii_ATCC_19606.fna_assembly.RAST.CDS.3228, Acinetobacter_baumannii_ATCC_19606.fna_assembly.RAST.CDS.1892, Acinetobacter_baumannii_ATCC_19606.fna_assembly.RAST.CDS.2840